Organism: Homo sapiens
Category: Metabolic

Summary
A triglyceride (TG, triacylglycerol, TAG, or triacylglyceride) is an ester derived from glycerol and three fatty acids. Triglycerides are the main constituents of body fat in humans and other animals, as well as vegetable fat. They are also present in the blood to enable the bidirectional transference of adipose fat and blood glucose from the liver, and are a major component of human skin oils. (Wikipedia) De novo biosynthesis of triglycerides is also known as the phosphatidic acid pathway, and it is mainly associated with the liver and adipose tissue. All membrane-localized enzymes are coloured dark green in the image. First, dihydroxyacetone phosphate (or glycerone phosphate) from glycolysis is used by the cytosolic enzyme glycerol-3-phosphate dehydrogenase [NAD(+)] to synthesize sn-glycerol 3-phosphate. Second, the mitochondrial outer membrane enzyme glycerol-3-phosphate acyltransferase esterifies an acyl-group to the sn-1 position of sn-glycerol 3-phosphate to form 1-acyl-sn-glycerol 3-phosphate (lysophosphatidic acid or LPA). The next three steps are localized to the endoplasmic reticulum membrane. The enzyme 1-acyl-sn-glycerol-3-phosphate acyltransferase converts LPA into phosphatidic acid (1,2-diacyl-sn-glycerol 3-phosphate) by esterifying an acyl-group to the sn-2 position of the glycerol backbone. Next, magnesium-dependent phosphatidate phosphatase catalyzes the conversion of phosphatidic acid into diacylglycerol. Last, the enzyme diacylglycerol O-acyltransferase synthesizes triacylglycerol from diacylglycerol and a fatty acyl-CoA.

Proteins
Glycerol-3-phosphate acyltransferase 1, mitochondrial (GPAM, Q9HCL2); Glycerol-3-phosphate dehydrogenase [NAD(+)], cytoplasmic (GPD1, P21695); 1-acyl-sn-glycerol-3-phosphate acyltransferase alpha (AGPAT1, Q99943); Diacylglycerol O-acyltransferase 1 (DGAT1, O75907); Phosphatidate phosphatase LPIN1 (LPIN1, Q14693)

Metabolites
Coenzyme A; DG(21:0/i-17:0/0:0); Decanoyl-CoA; Dihydroxyacetone phosphate; Glycerol 3-phosphate; Heneicosanoyl-CoA; Hydrogen Ion; Isoheptadecanoyl-CoA; LPA(21:0/0:0); NAD; NADH; PA(21:0/i-17:0); Phosphate; TG(21:0/i-17:0/10:0); Water

Reactions
1. NADH + Dihydroxyacetone phosphate + Hydrogen Ion => NAD + Glycerol 3-phosphate; enzyme: Glycerol-3-phosphate dehydrogenase [NAD(+)], cytoplasmic (GPD1)
2. Heneicosanoyl-CoA + Glycerol 3-phosphate => Coenzyme A + LPA(21:0/0:0); enzyme: Glycerol-3-phosphate acyltransferase 1, mitochondrial (GPAM)
3. LPA(21:0/0:0) + Isoheptadecanoyl-CoA => Coenzyme A + PA(21:0/i-17:0); enzyme: 1-acyl-sn-glycerol-3-phosphate acyltransferase alpha (AGPAT1)
4. Water + PA(21:0/i-17:0) => DG(21:0/i-17:0/0:0) + Phosphate; enzyme: Phosphatidate phosphatase LPIN1 (LPIN1)
5. DG(21:0/i-17:0/0:0) + Decanoyl-CoA => Coenzyme A + TG(21:0/i-17:0/10:0); enzyme: Diacylglycerol O-acyltransferase 1 (DGAT1)

Linked pathways
Glycolysis via Dihydroxyacetone phosphate

References
PMID 18238778, PMID 21873652, PMID 16214399, PMID 8944226, PMID 24549054, PMID 7772607, PMID 14702039, PMID 17974005

Pathway: De Novo Triacylglycerol Biosynthesis TG(21:0/i-17:0/10:0) (SMP0035808, PW036710)